Glyoxylate and dicarboxylate metabolism in Staphylococcus aureus subsp aureus CIG1176
Subsystem of AGORA2 Staphylococcus aureus subsp aureus CIG1176, a genome-scale metabolic model of Staphylococcus aureus subsp aureus CIG1176, version 2.01. It holds 7 reactions and 9 genes.

- Formate + Nicotinamide adenine dinucleotide => Carbon dioxide + Nicotinamide adenine dinucleotide - reduced in the cytosol. Formate Dehydrogenase (EC 1.2.1.2), encoded by DH40_RS04625 or DH40_RS07645 or DH40_RS04470.
- Carbon dioxide + glycolaldehyde => proton + 3-hydroxypyruvate in the cytosol. Glycoaldehyde:CO2 ligase (EC 4.1.1.40), no gene assigned.
- Oxidized ferredoxin + 2 L-glutamate <=> 2-Oxoglutarate + Reduced ferredoxin + L-glutamine in the cytosol. glu-L[c]:ferredoxin oxidoreductase (transaminating) (EC 1.4.7.1), encoded by DH40_RS05470.
- glyoxylate + Water + Nicotinamide adenine dinucleotide => 2 proton + Nicotinamide adenine dinucleotide - reduced + oxalate(2-) in the cytosol. Glyoxylate Oxidase, encoded by DH40_RS18615 or DH40_RS17695.
- glyoxylate + proton + Nicotinamide adenine dinucleotide - reduced => glycolate + Nicotinamide adenine dinucleotide in the cytosol. Glycolate dehydrogenase (NAD) (EC 1.1.1.26), encoded by (DH40_RS11790 or DH40_RS04600) and (DH40_RS11790 or DH40_RS04600).
- glyoxylate + proton + Nicotinamide adenine dinucleotide phosphate - reduced => glycolate + Nicotinamide adenine dinucleotide phosphate in the cytosol. Glycolate Dehydrogenase (NADP) (EC 1.1.1.79), encoded by (DH40_RS04600 or DH40_RS11790) and (DH40_RS11790 or DH40_RS04600).
- 2-phosphonatoglycolate(3-) + Water => glycolate + hydrogenphosphate in the cytosol. Phosphoglycolate Phosphatase (EC 3.1.3.18), encoded by DH40_RS04680.

Genes: DH40_RS04625, DH40_RS07645, DH40_RS04470, DH40_RS05470, DH40_RS18615, DH40_RS17695, DH40_RS11790, DH40_RS04600, DH40_RS04680